AGORA2 Streptococcus agalactiae GB00241: Sulfur metabolism
Organism: Streptococcus agalactiae GB00241
5 reactions and 10 genes.

- S-Alkyl-L-cysteine S-oxide <-> 2-aminoacrylic acid + Alkyl sulfenate in the cytosol. S-Alkyl-L-cysteine S-oxide alkyl-sulfenate-lyase, encoded by WP_000568324.1 or SAG0319_RS121540.
- 2 Aryl thiol + Hydroperoxide <-> H2O + alcohol + Oxidized thiol-containing reductant (R-S-S-R) in the cytosol. thiol-containing-reductant:hydroperoxide oxidoreductase, encoded by ahpC [WP_000060538.1].
- Acetoacetate + Coenzyme M + NADP+ <-> CO2 + NADPH + 2-(2-Oxopropylthio)ethanesulfonate in the cytosol. 2-mercaptoethanesulfonate,acetoacetate:NADP+ oxidoreductase, encoded by WP_000272353.1.
- H+ + NADPH + Oxidized thioredoxin <-> NADP+ + Reduced thioredoxin in the cytosol. Thioredoxin reductase (EC 1.8.1.9), encoded by SAG0319_RS112455 or SAG0319_RS117240.
- 2 Reduced glutathione + thiosulfate(2-) <-> Oxidized glutathione + Hydrogen sulfide + Sulfite in the cytosol. Thiosulfate thiol sulfurtransferase, encoded by WP_000639602.1 or SAG0319_RS119800 or WP_000173341.1 or WP_000863499.1.